Pathway: Lipoic acid metabolism - Cutibacterium acnes 6609
KEGG pathway pcn00785
Organism: Cutibacterium acnes 6609 (Prokaryotes > Bacteria > Actinomycetota > Cutibacterium)
Derived from the reference map by orthology, which does not show that the pathway is active here.
Class: Metabolism > Metabolism of cofactors and vitamins

[Pyruvate oxidation, pyruvate => acetyl-CoA (module M00307, complete in this genome)]
(1) Pyruvate + Thiamin diphosphate => 2-(alpha-Hydroxyethyl)thiamine diphosphate. Pyruvate + Thiamin diphosphate <=> 2-(alpha-Hydroxyethyl)thiamine diphosphate + CO2 (R00014, EC 1.2.4.1). Catalysed by pyruvate dehydrogenase E1 component: aceE (TIB1ST10_05085).
(2) 2-(alpha-Hydroxyethyl)thiamine diphosphate + Enzyme N6-(lipoyl)lysine <=> [Dihydrolipoyllysine-residue acetyltransferase] S-acetyldihydrolipoyllysine + Thiamin diphosphate (R03270, EC 1.2.4.1). Catalysed by pyruvate dehydrogenase E1 component: aceE.
(3) [Dihydrolipoyllysine-residue acetyltransferase] S-acetyldihydrolipoyllysine => Acetyl-CoA + Enzyme N6-(dihydrolipoyl)lysine. Acetyl-CoA + Enzyme N6-(dihydrolipoyl)lysine <=> CoA + [Dihydrolipoyllysine-residue acetyltransferase] S-acetyldihydrolipoyllysine (R02569, EC 2.3.1.12). Catalysed by pyruvate dehydrogenase E2 component (dihydrolipoyllysine-residue acetyltransferase): TIB1ST10_03580.
  Alternative to steps 1-3: Pyruvate => Acetyl-CoA. Pyruvate + CoA + NAD+ <=> Acetyl-CoA + CO2 + NADH + H+ (R00209, EC 1.2.1.104). Catalysed by pyruvate dehydrogenase E1 component: aceE; dihydrolipoyl dehydrogenase: TIB1ST10_06295; pyruvate dehydrogenase E2 component (dihydrolipoyllysine-residue acetyltransferase): TIB1ST10_03580. Alternatively: 2 Reduced ferredoxin + Acetyl-CoA + CO2 + 2 H+ <=> 2 Oxidized ferredoxin + Pyruvate + CoA (R01196, EC 1.2.7.1). Catalysed by pyruvate-ferredoxin/flavodoxin oxidoreductase: TIB1ST10_00815. Alternatively: Pyruvate + CoA + Oxidized flavodoxin <=> Acetyl-CoA + CO2 + Reduced flavodoxin (R10866, EC 1.2.8.1). Catalysed by pyruvate-ferredoxin/flavodoxin oxidoreductase: TIB1ST10_00815.
(4) Enzyme N6-(dihydrolipoyl)lysine <=> Enzyme N6-(lipoyl)lysine. Enzyme N6-(dihydrolipoyl)lysine + NAD+ <=> Enzyme N6-(lipoyl)lysine + NADH + H+ (R07618, EC 1.8.1.4). Catalysed by dihydrolipoyl dehydrogenase: TIB1ST10_06295.

[Lipoic acid biosynthesis, plants and bacteria, octanoyl-ACP => dihydrolipoyl-E2/H (module M00881, complete in this genome)]
(1) Octanoyl-[acp] => [Lipoyl-carrier protein E2]-N6-octanoyl-L-lysine. Octanoyl-[acp] + Lipoyl-carrier protein E2 <=> [Lipoyl-carrier protein E2]-N6-octanoyl-L-lysine + Acyl-carrier protein (R12427, EC 2.3.1.181). Catalysed by lipoyl(octanoyl) transferase: TIB1ST10_03575.
(2) [Lipoyl-carrier protein E2]-N6-octanoyl-L-lysine => Enzyme N6-(dihydrolipoyl)lysine. [Lipoyl-carrier protein E2]-N6-octanoyl-L-lysine + [Fe-S] cluster scaffold protein carrying a [4Fe-4S]2+ cluster + 2 S-Adenosyl-L-methionine + 2 Reduced [2Fe-2S] ferredoxin + 8 H+ <=> Enzyme N6-(dihydrolipoyl)lysine + [Fe-S] cluster scaffold protein + 2 Hydrogen sulfide + 4 Fe2+ + 2 L-Methionine + 2 5'-Deoxyadenosine + 2 Oxidized [2Fe-2S] ferredoxin (R12423, EC 2.8.1.8). Catalysed by lipoyl synthase: TIB1ST10_03560.
(3) From the substrate of step 1: Octanoyl-[acp] => [Glycine cleavage system H]-N6-octanoyl-L-lysine. Octanoyl-[acp] + Glycine cleavage system H <=> [Glycine cleavage system H]-N6-octanoyl-L-lysine + Acyl-carrier protein (R12428, EC 2.3.1.181). Catalysed by lipoyl(octanoyl) transferase: TIB1ST10_03575.
(4) [Glycine cleavage system H]-N6-octanoyl-L-lysine => Dihydrolipoylprotein. [Glycine cleavage system H]-N6-octanoyl-L-lysine + [Fe-S] cluster scaffold protein carrying a [4Fe-4S]2+ cluster + 2 S-Adenosyl-L-methionine + 2 Reduced [2Fe-2S] ferredoxin + 8 H+ <=> Dihydrolipoylprotein + [Fe-S] cluster scaffold protein + 2 Hydrogen sulfide + 4 Fe2+ + 2 L-Methionine + 2 5'-Deoxyadenosine + 2 Oxidized [2Fe-2S] ferredoxin (R12424, EC 2.8.1.8). Catalysed by lipoyl synthase: TIB1ST10_03560.

[Glycine cleavage system (module M00621, complete in this genome)]
(1) Glycine + Lipoylprotein <=> [Protein]-S8-aminomethyldihydrolipoyllysine + CO2 (R03425, EC 1.4.4.2). Catalysed by glycine cleavage system P protein (glycine dehydrogenase): TIB1ST10_03840.
(2) [Protein]-S8-aminomethyldihydrolipoyllysine + Tetrahydrofolate <=> Dihydrolipoylprotein + 5,10-Methylenetetrahydrofolate + Ammonia (R04125, EC 2.1.2.10). Catalysed by glycine cleavage system T protein (aminomethyltransferase): gcvT (TIB1ST10_03850).
(3) Dihydrolipoylprotein <=> Lipoylprotein. Dihydrolipoylprotein + NAD+ <=> Lipoylprotein + NADH + H+ (R03815, EC 1.8.1.4). Catalysed by dihydrolipoyl dehydrogenase: TIB1ST10_06295.
(4) From the substrate of step 2: Glycine + Tetrahydrofolate => Ammonia + 5,10-Methylenetetrahydrofolate. Glycine + Tetrahydrofolate + NAD+ <=> 5,10-Methylenetetrahydrofolate + Ammonia + CO2 + NADH + H+ (R01221, EC 1.4.1.27). Catalysed by glycine cleavage system P protein (glycine dehydrogenase): TIB1ST10_03840; dihydrolipoyl dehydrogenase: TIB1ST10_06295; glycine cleavage system T protein (aminomethyltransferase): gcvT; glycine cleavage system H protein: TIB1ST10_03845, TIB1ST10_05560.

[Further reactions]
  Links Enzyme N6-(dihydrolipoyl)lysine + 2-Methylpropanoyl-CoA and [Dihydrolipoyllysine-residue (2-methylpropanoyl)transferase] S-(2-methylpropanoyl)dihydrolipoyllysine. 2-Methylpropanoyl-CoA + Enzyme N6-(dihydrolipoyl)lysine <=> CoA + [Dihydrolipoyllysine-residue (2-methylpropanoyl)transferase] S-(2-methylpropanoyl)dihydrolipoyllysine (R02662, EC 2.3.1.168). Catalysed by 2-oxoisovalerate dehydrogenase E2 component (dihydrolipoyl transacylase): TIB1ST10_10615.
  Links Enzyme N6-(dihydrolipoyl)lysine + (S)-2-Methylbutanoyl-CoA and [Dihydrolipoyllysine-residue (2-methylpropanoyl)transferase] S-(2-methylbutanoyl)dihydrolipoyllysine. (S)-2-Methylbutanoyl-CoA + Enzyme N6-(dihydrolipoyl)lysine <=> CoA + [Dihydrolipoyllysine-residue (2-methylpropanoyl)transferase] S-(2-methylbutanoyl)dihydrolipoyllysine (R03174, EC 2.3.1.168). Catalysed by 2-oxoisovalerate dehydrogenase E2 component (dihydrolipoyl transacylase): TIB1ST10_10615.
  Links Enzyme N6-(dihydrolipoyl)lysine + 3-Methylbutanoyl-CoA and [Dihydrolipoyllysine-residue (2-methylpropanoyl)transferase] S-(3-methylbutanoyl)dihydrolipoyllysine. 3-Methylbutanoyl-CoA + Enzyme N6-(dihydrolipoyl)lysine <=> CoA + [Dihydrolipoyllysine-residue (2-methylpropanoyl)transferase] S-(3-methylbutanoyl)dihydrolipoyllysine (R04097, EC 2.3.1.168). Catalysed by 2-oxoisovalerate dehydrogenase E2 component (dihydrolipoyl transacylase): TIB1ST10_10615.
  2-Oxoglutarate + Thiamin diphosphate => 3-Carboxy-1-hydroxypropyl-ThPP. 2-Oxoglutarate + Thiamin diphosphate <=> 3-Carboxy-1-hydroxypropyl-ThPP + CO2 (R00621, EC 1.2.4.2). Catalysed by multifunctional 2-oxoglutarate metabolism enzyme: kgd (TIB1ST10_06460).
  3-Carboxy-1-hydroxypropyl-ThPP + Enzyme N6-(lipoyl)lysine <=> [Dihydrolipoyllysine-residue succinyltransferase] S-succinyldihydrolipoyllysine + Thiamin diphosphate (R03316, EC 1.2.4.2). Catalysed by multifunctional 2-oxoglutarate metabolism enzyme: kgd.
  Links Thiamin diphosphate + 3-Methyl-2-oxobutanoic acid and 2-Methyl-1-hydroxypropyl-ThPP. 3-Methyl-2-oxobutanoic acid + Thiamin diphosphate <=> 2-Methyl-1-hydroxypropyl-ThPP + CO2 (R07599, EC 1.2.4.4). Catalysed by 2-oxoisovalerate dehydrogenase E1 component subunit alpha: TIB1ST10_10625; 2-oxoisovalerate dehydrogenase E1 component subunit beta: TIB1ST10_10620.
  Links 2-Methyl-1-hydroxypropyl-ThPP + Enzyme N6-(lipoyl)lysine and Thiamin diphosphate + [Dihydrolipoyllysine-residue (2-methylpropanoyl)transferase] S-(2-methylpropanoyl)dihydrolipoyllysine. 2-Methyl-1-hydroxypropyl-ThPP + Enzyme N6-(lipoyl)lysine <=> [Dihydrolipoyllysine-residue (2-methylpropanoyl)transferase] S-(2-methylpropanoyl)dihydrolipoyllysine + Thiamin diphosphate (R07600, EC 1.2.4.4). Catalysed by 2-oxoisovalerate dehydrogenase E1 component subunit alpha: TIB1ST10_10625; 2-oxoisovalerate dehydrogenase E1 component subunit beta: TIB1ST10_10620.
  Links Thiamin diphosphate + 4-Methyl-2-oxopentanoate and 3-Methyl-1-hydroxybutyl-ThPP. 4-Methyl-2-oxopentanoate + Thiamin diphosphate <=> 3-Methyl-1-hydroxybutyl-ThPP + CO2 (R07601, EC 1.2.4.4). Catalysed by 2-oxoisovalerate dehydrogenase E1 component subunit alpha: TIB1ST10_10625; 2-oxoisovalerate dehydrogenase E1 component subunit beta: TIB1ST10_10620.
  Links 3-Methyl-1-hydroxybutyl-ThPP + Enzyme N6-(lipoyl)lysine and Thiamin diphosphate + [Dihydrolipoyllysine-residue (2-methylpropanoyl)transferase] S-(3-methylbutanoyl)dihydrolipoyllysine. 3-Methyl-1-hydroxybutyl-ThPP + Enzyme N6-(lipoyl)lysine <=> [Dihydrolipoyllysine-residue (2-methylpropanoyl)transferase] S-(3-methylbutanoyl)dihydrolipoyllysine + Thiamin diphosphate (R07602, EC 1.2.4.4). Catalysed by 2-oxoisovalerate dehydrogenase E1 component subunit alpha: TIB1ST10_10625; 2-oxoisovalerate dehydrogenase E1 component subunit beta: TIB1ST10_10620.
  Links Thiamin diphosphate + (S)-3-Methyl-2-oxopentanoic acid and 2-Methyl-1-hydroxybutyl-ThPP. (S)-3-Methyl-2-oxopentanoic acid + Thiamin diphosphate <=> 2-Methyl-1-hydroxybutyl-ThPP + CO2 (R07603, EC 1.2.4.4). Catalysed by 2-oxoisovalerate dehydrogenase E1 component subunit alpha: TIB1ST10_10625; 2-oxoisovalerate dehydrogenase E1 component subunit beta: TIB1ST10_10620.
  Links 2-Methyl-1-hydroxybutyl-ThPP + Enzyme N6-(lipoyl)lysine and Thiamin diphosphate + [Dihydrolipoyllysine-residue (2-methylpropanoyl)transferase] S-(2-methylbutanoyl)dihydrolipoyllysine. 2-Methyl-1-hydroxybutyl-ThPP + Enzyme N6-(lipoyl)lysine <=> [Dihydrolipoyllysine-residue (2-methylpropanoyl)transferase] S-(2-methylbutanoyl)dihydrolipoyllysine + Thiamin diphosphate (R07604, EC 1.2.4.4). Catalysed by 2-oxoisovalerate dehydrogenase E1 component subunit alpha: TIB1ST10_10625; 2-oxoisovalerate dehydrogenase E1 component subunit beta: TIB1ST10_10620.
  [Dihydrolipoyllysine-residue succinyltransferase] S-succinyldihydrolipoyllysine => Succinyl-CoA + Enzyme N6-(dihydrolipoyl)lysine. Succinyl-CoA + Enzyme N6-(dihydrolipoyl)lysine <=> CoA + [Dihydrolipoyllysine-residue succinyltransferase] S-succinyldihydrolipoyllysine (R02570, EC 2.3.1.61). Catalysed by multifunctional 2-oxoglutarate metabolism enzyme: kgd.

[Modules complete in this genome]
  Glycine cleavage system (M00621)
  Pyruvate oxidation, pyruvate => acetyl-CoA (M00307)
  Lipoic acid biosynthesis, plants and bacteria, octanoyl-ACP => dihydrolipoyl-E2/H (M00881)
